Achromobacter xylosoxidans GCA_010815595.1 (cristalzucsd/Achromobacter_xylosoxidans): Amino Acid Metabolism
Organism: Achromobacter xylosoxidans
4 reactions.
The model file names no subsystems; reactions are grouped by the subsystem or pathway that their identifiers have in BiGG, VMH, KEGG or MetaCyc, so a group may be only a fragment of its pathway.

1. Aminopeptidase
   H2O + Gly glu L ⇌ L-Glutamate + Glycine  (cytoplasm)

2. Aminopeptidase
   H2O + Gly asn L ⇌ Glycine + L-Asparagine  (cytoplasm)

3. Aminopeptidase
   H2O + Gly pro L → Glycine + L-Proline  (cytoplasm)

4. Aminopeptidase
   H2O + Ala L asp L ⇌ L-Aspartate + L-Alanine  (cytoplasm)